One subsystem of AGORA2 Escherichia coli KTE11, a genome-scale metabolic model of Escherichia coli KTE11, version 2.01: 26 reactions and 28 genes.

1. Deoxyribokinase, EC 2.7.1.15
   ATP + 2-deoxy-D-ribose -> 2-deoxy-D-ribose 5-phosphate(2-) + ADP + H+  (cytosol)
   Genes: WCO_RS04190

2. 2-Deoxy-D-ribose-5-phosphate acetaldehyde-lyase, EC 4.1.2.4
   2-deoxy-D-ribose 5-phosphate(2-) <-> Acetaldehyde + Glyceraldehyde 3-phosphate  (cytosol)
   Genes: WCO_RS01080

3. 2-dehydro-3-deoxy-D-gluconate-6-phosphate, EC 4.1.2.14
   2-Dehydro-3-deoxy-D-gluconate 6-phosphate <-> Glyceraldehyde 3-phosphate + Pyruvate  (cytosol)
   Genes: 1169331.3.993_1.peg

4. Transaldolase, EC 2.2.1.2
   Glyceraldehyde 3-phosphate + Sedoheptulose 7-phosphate <-> D-Erythrose 4-phosphate + D-Fructose 6-phosphate  (cytosol)
   Genes: 1169331.3.2161_41.peg or 1169331.3.3643_41.peg or 1169331.3.4067_41.peg or 1169331.3.592_41.peg

5. Sedoheptulose 1,7-bisphosphate D-glyceraldehyde-3-phosphate-lyase, EC 4.1.2.13
   Sedoheptulose 1,7-bisphosphate <-> Dihydroxyacetone phosphate + D-Erythrose 4-phosphate  (cytosol)
   Genes: WCO_RS08220 or WCO_RS11805

6. Transketolase, EC 2.2.1.1
   D-Erythrose 4-phosphate + D-xylulose 5-phosphate(2-) <-> D-Fructose 6-phosphate + Glyceraldehyde 3-phosphate  (cytosol)
   Genes: 1169331.3.2035_43.peg or 1169331.3.2036_44.peg or 1169331.3.2162_42.peg or 1169331.3.2575_42.peg

7. Transketolase, EC 2.2.1.1
   alpha-D-Ribose 5-phosphate + D-xylulose 5-phosphate(2-) <-> Glyceraldehyde 3-phosphate + Sedoheptulose 7-phosphate  (cytosol)
   Genes: 1169331.3.2035_43.peg or 1169331.3.2036_44.peg or 1169331.3.2162_42.peg or 1169331.3.2575_42.peg

8. ATPSedoheptulose 7-phosphate 1-phosphotransferase, EC 2.7.1.11
   ATP + Sedoheptulose 7-phosphate -> ADP + H+ + Sedoheptulose 1,7-bisphosphate  (cytosol)
   Genes: WCO_RS03175

9. 2-Deoxy-D-Ribose 1-Phosphate 1, 5-Phosphomutase Ec:5.4.2.7
   2-Deoxy-D-ribose 1-phosphate <-> 2-deoxy-D-ribose 5-phosphate(2-)  (cytosol)
   Genes: WCO_RS01070

10. beta-D-Glucose-6-phosphateNADP+ 1-oxoreductase, EC 1.1.1.49
   beta-D-glucose 6-phosphate + NADP+ <-> 6-phospho-D-glucono-1,5-lactone + H+ + NADPH  (cytosol)
   Genes: 1169331.3.991_46.peg

11. 6-Phosphogluconolactonase, EC 3.1.1.31
   6-phospho-D-glucono-1,5-lactone + H2O -> 6-Phospho-D-gluconate + H+  (cytosol)
   Genes: 1169331.3.533_32.peg

12. 6-phosphogluconate dehydratase, EC 4.2.1.12
   6-Phospho-D-gluconate -> 2-Dehydro-3-deoxy-D-gluconate 6-phosphate + H2O  (cytosol)
   Genes: 1169331.3.992_2.peg

13. Phosphogluconate Dehydrogenase, EC 1.1.1.351, 1.1.1.44
   6-Phospho-D-gluconate + NADP+ -> CO2 + NADPH + D-ribulose 5-phosphate(2-)  (cytosol)
   Genes: 1169331.3.1736_18.peg

14. Ribulose 5-Phosphate 3-Epimerase, EC 5.1.3.1
   D-ribulose 5-phosphate(2-) <-> D-xylulose 5-phosphate(2-)  (cytosol)
   Genes: WCO_RS06005

15. Ribose-5-Phosphate Isomerase, EC 5.3.1.6
   alpha-D-Ribose 5-phosphate <-> D-ribulose 5-phosphate(2-)  (cytosol)
   Genes: 1169331.3.2547_39.peg or 1169331.3.3790_40.peg

16. glucose 6-phosphate dehydrogenase
   D-Glucose 6-phosphate + NADP+ -> 6-phospho-D-glucono-1,5-lactone + H+ + NADPH  (cytosol)
   Genes: 1169331.3.991_46.peg

17. Glucose dehydrogenase (ubiquinone-8 as acceptor), periplasmatic
   D-glucose [periplasm] + H2O [periplasm] + Ubiquinone-8 [cytosol] -> D-gluconate [periplasm] + H+ [periplasm] + Ubiquinol-8 [cytosol]

18. gluconokinase, EC 2.7.1.12
   ATP + D-gluconate -> 6-Phospho-D-gluconate + ADP + H+  (cytosol)
   Genes: WCO_RS05695

19. beta-D-Glucose:quinone 1-oxoreductase (menaquinone)
   beta D-glucose + Menaquinone 8 <-> Gluconolactone + Menaquinol 8  (cytosol)
   Genes: 1169331.3.4174_17.peg

20. beta-D-Glucose:quinone 1-oxoreductase (ubiquinone), irreversible
   beta D-glucose + Ubiquinone-8 -> Gluconolactone + Ubiquinol-8  (cytosol)
   Genes: 1169331.3.4174_17.peg

21. Phosphopentomutase, EC 5.4.2.-, 5.4.2.2, 5.4.2.7
   alpha-D-Ribose 1-phosphate <-> alpha-D-Ribose 5-phosphate  (cytosol)
   Genes: WCO_RS01070

22. Phosphoribosylpyrophosphate Synthetase, EC 2.7.6.1
   ATP + alpha-D-Ribose 5-phosphate <-> AMP + H+ + 5-Phospho-alpha-D-ribose 1-diphosphate  (cytosol)
   Genes: WCO_RS13145

23. Ribokinase, EC 2.7.1.15
   ATP + D-ribose -> ADP + H+ + alpha-D-Ribose 5-phosphate  (cytosol)
   Genes: WCO_RS04190

24. D-Ribulokinase, EC 2.7.1.47
   ATP + D-ribulose -> ADP + H+ + D-ribulose 5-phosphate(2-)  (cytosol)
   Genes: WCO_RS00715 or WCO_RS08800

25. L-ribulokinase (L-ribulose), EC 2.7.1.16
   ATP + L-Ribulose -> ADP + H+ + L-Ribulose 5-phosphate  (cytosol)
   Genes: WCO_RS00715

26. Xylulokinase, EC 2.7.1.17
   ATP + D-xylulose -> ADP + H+ + D-xylulose 5-phosphate(2-)  (cytosol)
   Genes: WCO_RS05035

Genes: WCO_RS04190, WCO_RS01080, 1169331.3.993_1.peg, 1169331.3.992_2.peg, WCO_RS08220, WCO_RS11805, 1169331.3.991_46.peg, 1169331.3.1736_18.peg, WCO_RS05695, 1169331.3.4174_17.peg, WCO_RS03175, 1169331.3.533_32.peg, WCO_RS01070, WCO_RS13145, WCO_RS00715, WCO_RS08800, WCO_RS06005, 1169331.3.2547_39.peg, 1169331.3.3790_40.peg, 1169331.3.2161_41.peg, 1169331.3.3643_41.peg, 1169331.3.4067_41.peg, 1169331.3.592_41.peg, 1169331.3.2035_43.peg, 1169331.3.2036_44.peg, 1169331.3.2162_42.peg, 1169331.3.2575_42.peg, WCO_RS05035

Subsystem: Pentose phosphate pathway